# De Novo Triacylglycerol Biosynthesis TG(21:0/i-13:0/a-15:0) (SMP0035705, PW036607)

Organism: Homo sapiens
Category: Metabolic

## Description
A triglyceride (TG, triacylglycerol, TAG, or triacylglyceride) is an ester derived from glycerol and three fatty acids. Triglycerides are the main constituents of body fat in humans and other animals, as well as vegetable fat. They are also present in the blood to enable the bidirectional transference of adipose fat and blood glucose from the liver, and are a major component of human skin oils. (Wikipedia) De novo biosynthesis of triglycerides is also known as the phosphatidic acid pathway, and it is mainly associated with the liver and adipose tissue. All membrane-localized enzymes are coloured dark green in the image. First, dihydroxyacetone phosphate (or glycerone phosphate) from glycolysis is used by the cytosolic enzyme glycerol-3-phosphate dehydrogenase [NAD(+)] to synthesize sn-glycerol 3-phosphate. Second, the mitochondrial outer membrane enzyme glycerol-3-phosphate acyltransferase esterifies an acyl-group to the sn-1 position of sn-glycerol 3-phosphate to form 1-acyl-sn-glycerol 3-phosphate (lysophosphatidic acid or LPA). The next three steps are localized to the endoplasmic reticulum membrane. The enzyme 1-acyl-sn-glycerol-3-phosphate acyltransferase converts LPA into phosphatidic acid (1,2-diacyl-sn-glycerol 3-phosphate) by esterifying an acyl-group to the sn-2 position of the glycerol backbone. Next, magnesium-dependent phosphatidate phosphatase catalyzes the conversion of phosphatidic acid into diacylglycerol. Last, the enzyme diacylglycerol O-acyltransferase synthesizes triacylglycerol from diacylglycerol and a fatty acyl-CoA.

## Reactions and transport
1. NADH + Dihydroxyacetone phosphate + Hydrogen Ion => NAD + Glycerol 3-phosphate; enzyme: Glycerol-3-phosphate dehydrogenase [NAD(+)], cytoplasmic (GPD1)
2. Heneicosanoyl-CoA + Glycerol 3-phosphate => Coenzyme A + LPA(21:0/0:0); enzyme: Glycerol-3-phosphate acyltransferase 1, mitochondrial (GPAM)
3. LPA(21:0/0:0) + Isotridecanoyl-CoA => Coenzyme A + PA(21:0/i-13:0); enzyme: 1-acyl-sn-glycerol-3-phosphate acyltransferase alpha (AGPAT1)
4. PA(21:0/i-13:0) + Water => Phosphate + DG(21:0/i-13:0/0:0); enzyme: Phosphatidate phosphatase LPIN1 (LPIN1)
5. Anteisopentadecanoyl-CoA + DG(21:0/i-13:0/0:0) => Coenzyme A + TG(21:0/i-13:0/a-15:0); enzyme: Diacylglycerol O-acyltransferase 1 (DGAT1)

## Linked pathways
Glycolysis via Dihydroxyacetone phosphate

## Proteins
Glycerol-3-phosphate acyltransferase 1, mitochondrial (GPAM, Q9HCL2); Glycerol-3-phosphate dehydrogenase [NAD(+)], cytoplasmic (GPD1, P21695); 1-acyl-sn-glycerol-3-phosphate acyltransferase alpha (AGPAT1, Q99943); Diacylglycerol O-acyltransferase 1 (DGAT1, O75907); Phosphatidate phosphatase LPIN1 (LPIN1, Q14693)

## Metabolites
Anteisopentadecanoyl-CoA; Coenzyme A; DG(21:0/i-13:0/0:0); Dihydroxyacetone phosphate; Glycerol 3-phosphate; Heneicosanoyl-CoA; Hydrogen Ion; Isotridecanoyl-CoA; LPA(21:0/0:0); NAD; NADH; PA(21:0/i-13:0); Phosphate; TG(21:0/i-13:0/a-15:0); Water

## References
PMID 18238778, PMID 21873652, PMID 16214399, PMID 8944226, PMID 24549054, PMID 7772607, PMID 14702039, PMID 17974005